One subsystem of Path2Models BMID000000141231, a genome-scale metabolic model of Bifidobacterium dentium (strain ATCC 27534 / DSM 20436 / JCM 1195 / Bd1): 2 reactions and 3 genes.
The model assigns no subsystems; reactions are grouped by the KEGG pathway of their KEGG reaction, so a group may be only a fragment of its pathway. Arrows are two-way because the pipeline did not curate directions.

1. 1-hydroxymethylnaphthalene:NAD+ oxidoreductase, EC 1.1.1.1
   H(+) + NADH(2-) + 1-naphthaldehyde <=> (1-naphthyl)methanol + NAD(+)  (intracellular)
   Genes: BDP_0426 or BDP_1109 or BDP_1355

2. (2-naphthyl)methanol:NAD+ oxidoreductase, EC 1.1.1.1, 1.1.1.90
   H(+) + NADH(2-) + 2-naphthaldehyde <=> (2-naphthyl)methanol + NAD(+)  (intracellular)
   Genes: BDP_0426 or BDP_1109 or BDP_1355

Genes: BDP_0426, BDP_1109, BDP_1355

Subsystem: Naphthalene degradation